A KEGG organism pathway
Organism: Rhodococcus sp. JVH1 (Prokaryotes > Bacteria > Actinomycetota > Rhodococcus)
The steps and any description are KEGG's general ones. This genome's genes are matched to them by orthology.
Only part of this genome's gene assignments is listed here.

[Reactions]
3-Hydroxy-3-(4-methylpent-3-en-1-yl)glutaryl-CoA => 7-Methyl-3-oxo-6-octenoyl-CoA. 3-Hydroxy-3-(4-methylpent-3-en-1-yl)glutaryl-CoA <=> 7-Methyl-3-oxo-6-octenoyl-CoA + Acetate (R08090, EC 4.1.3.4). Catalysed by hydroxymethylglutaryl-CoA lyase: JVH1_10930, JVH1_23100.
7-Methyl-3-oxo-6-octenoyl-CoA => 5-Methylhex-4-enoyl-CoA. 7-Methyl-3-oxo-6-octenoyl-CoA + CoA <=> 5-Methylhex-4-enoyl-CoA + Acetyl-CoA (R08091, EC 2.3.1.16). Catalysed by acetyl-CoA acyltransferase: JVH1_16730.
5-Methyl-3-oxo-4-hexenoyl-CoA => 3-Methylcrotonyl-CoA. 5-Methyl-3-oxo-4-hexenoyl-CoA + CoA <=> 3-Methylcrotonyl-CoA + Acetyl-CoA (R08095, EC 2.3.1.16). Catalysed by acetyl-CoA acyltransferase: JVH1_16730.
(+)-Camphor => (+)-exo-5-Hydroxycamphor. Reduced putidaredoxin + (+)-Camphor + Oxygen <=> (+)-exo-5-Hydroxycamphor + Oxidized putidaredoxin + H2O (R03818, EC 1.14.15.1). Catalysed by putidaredoxin---NAD+ reductase: JVH1_38935.
(-)-Camphor => (-)-3-exo-Hydroxycamphor. (-)-Camphor + Reduced putidaredoxin + Oxygen <=> (-)-3-exo-Hydroxycamphor + Oxidized putidaredoxin + H2O (R13092, EC 1.14.15.1). Catalysed by putidaredoxin---NAD+ reductase: JVH1_38935.
(-)-Bornane-2,5-dione => (-)-5-Oxo-1,2-campholide. (-)-Bornane-2,5-dione + Reduced FMN + Oxygen <=> (-)-5-Oxo-1,2-campholide + FMN + H2O (R12149, EC 1.14.14.155). Catalysed by 3,6-diketocamphane 1,6-monooxygenase: JVH1_38970.

The pathway described above: Pinene, camphor and geraniol degradation - Rhodococcus sp. JVH1
KEGG pathway rhoj00907
Class: Metabolism > Metabolism of terpenoids and polyketides
